A KEGG organism pathway
Organism: Serratia sp. FS14 (Prokaryotes > Bacteria > Enterobacteria > Serratia)
The steps and any description are KEGG's general ones. This genome's genes are matched to them by orthology.

## Genes
- L085_r24378: 16S ribosomal RNA [K01977]
- L085_r24380: 16S ribosomal RNA [K01977]
- L085_r24382: 16S ribosomal RNA [K01977]
- L085_r24384: 16S ribosomal RNA [K01977]
- L085_r24386: 16S ribosomal RNA [K01977]
- L085_r24388: 16S ribosomal RNA [K01977]
- L085_r24390: 16S ribosomal RNA [K01977]
- L085_r24392: 23S ribosomal RNA [K01980]
- L085_r24394: 23S ribosomal RNA [K01980]
- L085_r24396: 23S ribosomal RNA [K01980]
- L085_r24398: 23S ribosomal RNA [K01980]
- L085_r24400: 23S ribosomal RNA [K01980]
- L085_r24402: 23S ribosomal RNA [K01980]
- L085_r24404: 23S ribosomal RNA [K01980]
- L085_r24364: 5S ribosomal RNA [K01985]
- L085_r24366: 5S ribosomal RNA [K01985]
- L085_r24368: 5S ribosomal RNA [K01985]
- L085_r24370: 5S ribosomal RNA [K01985]
- L085_r24372: 5S ribosomal RNA [K01985]
- L085_r24374: 5S ribosomal RNA [K01985]
- L085_r24376: 5S ribosomal RNA [K01985]
- rpsA (L085_20020): 30S ribosomal protein S1 [K02945]
- rpsB (L085_09145): 30S ribosomal protein S2 [K02967]
- rpsC (L085_02735): 30S ribosomal protein S3 [K02982]
- rpsD (L085_02645): 30S ribosomal protein S4 [K02986]
- rpsE (L085_02680): 30S ribosomal protein S5 [K02988]
- rpsF (L085_02145): 30S ribosomal protein S6 [K02990]
- L085_02795: 30S ribosomal protein S7 [K02992]
- rpsH (L085_02695): 30S ribosomal protein S8 [K02994]
- rpsI (L085_06660): 30S ribosomal protein S9 [K02996]
- L085_02770: SSU ribosomal protein S10P [K02946]
- L085_02650: 30S ribosomal protein S11 [K02948]
- rpsL (L085_02800): 30S ribosomal protein S12 [K02950]
- rpsM (L085_02655): 30S ribosomal protein S13 [K02952]
- rpsN (L085_02700): 30S ribosomal protein S14 [K02954]
- rpsO (L085_01910): 30S ribosomal protein S15 [K02956]
- rpsP (L085_00080): 30S ribosomal protein S16 [K02959]
- L085_02720: 30S ribosomal subunit protein S17 [K02961]
- L085_02135: SSU ribosomal protein S18P [K02963]
- rpsS (L085_02745): 30S ribosomal protein S19 [K02965]
- rpsT (L085_00820): 30S ribosomal protein S20 [K02968]
- L085_06930: SSU ribosomal protein S21P [K02970]
- rplA (L085_05760): 50S ribosomal protein L1 [K02863]
- rplB (L085_02750): 50S ribosomal protein L2 [K02886]
- rplC (L085_02765): 50S ribosomal protein L3 [K02906]
- rplD (L085_02760): 50S ribosomal protein L4 [K02926]
- rplE (L085_02705): 50S ribosomal protein L5 [K02931]
- rplF (L085_02690): 50S ribosomal protein L6 [K02933]
- rplI (L085_02130): 50S ribosomal protein L9 [K02939]
- rplJ (L085_05765): 50S ribosomal protein L10 [K02864]
- L085_05755: 50S ribosomal subunit protein L11 [K02867]
- L085_05775: LSU ribosomal protein L12P [K02935]
- rplM (L085_06655): 50S ribosomal protein L13 [K02871]
- rplN (L085_02715): 50S ribosomal protein L14 [K02874]
- rplO (L085_02670): 50S ribosomal protein L15 [K02876]
- rplP (L085_02730): 50S ribosomal protein L16 [K02878]
- rplQ (L085_02635): 50S ribosomal protein L17 [K02879]
- rplR (L085_02685): 50S ribosomal protein L18 [K02881]
- L085_00065: 50S ribosomal subunit protein L19 [K02884]
- L085_17890: 50S ribosomal subunit protein L20 [K02887]
- rplU (L085_02010): 50S ribosomal protein L21 [K02888]
- rplV (L085_02740): 50S ribosomal protein L22 [K02890]
- rplW (L085_02755): 50S ribosomal protein L23 [K02892]
- rplX (L085_02710): 50S ribosomal protein L24 [K02895]
- L085_11915: 50S ribosomal protein L25 [K02897]
- rpmA (L085_02005): 50S ribosomal protein L27 [K02899]
- rpmB (L085_04145): 50S ribosomal protein L28 [K02902]
- L085_02725: 50S ribosomal protein L29 [K02904]
- rpmD (L085_02675): 50S ribosomal protein L30 [K02907]
- rpmE (L085_03870): 50S ribosomal protein L31 [K02909]
- rpmE2 (L085_23230): 50S ribosomal protein L31 type B [K02909]
- rpmF (L085_19205): 50S ribosomal protein L32 [K02911]
- L085_04140: 50S ribosomal subunit protein L33 [K02913]
- L085_04590: ribosomal protein L34 [K02914]
- rpmI (L085_17895): 50S ribosomal protein L35 [K02916]
- rpmJ (L085_02660): 50S ribosomal protein L36 [K02919]
- L085_23235: 50S ribosomal subunit protein L36 [K02919]

The pathway described above: Ribosome - Serratia sp. FS14
KEGG pathway serf03010
Class: Genetic Information Processing > Translation
